Cecum.out.p_ctg.gfa.seq.fa.len.linear.fa.bin.684 (ParkinsonLab/ChickenGIT_modeling): guanosine ribonucleotides de novo biosynthesis
Organism: an organism or community that the file does not name
14 reactions and 3 genes.

- ATP + 2'-Deoxy-5-hydroxymethylcytidine-5'-diphosphate <=> ADP + 2'-Deoxy-5-hydroxymethylcytidine-5'-triphosphate in the cytosol. ATP:2'-deoxy-5-hydroxymethylcytidine-5'-diphosphate phosphotransferase (EC 2.7.4.6), encoded by sequence_11_14347_13709 or sequence_5_97095_97733.
- ATP + UDP <=> ADP + UTP in the cytosol. ATP:UDP phosphotransferase (EC 2.7.4.6), encoded by sequence_11_14347_13709 or sequence_5_97095_97733.
- ATP + GDP <=> ADP + GTP in the cytosol. ATP:GDP phosphotransferase (EC 2.7.4.6), encoded by sequence_11_14347_13709 or sequence_5_97095_97733.
- ATP + NDP <=> ADP + NTP in the cytosol. ATP:nucleoside-diphosphate phosphotransferase (EC 2.7.4.6), encoded by sequence_11_14347_13709 or sequence_5_97095_97733.
- ATP + CDP <=> ADP + CTP in the cytosol. ATP:CDP phosphotransferase (EC 2.7.4.6), encoded by sequence_11_14347_13709 or sequence_5_97095_97733.
- ATP + IDP <=> ADP + ITP in the cytosol. ATP:IDP phosphotransferase (EC 2.7.4.6), encoded by sequence_11_14347_13709 or sequence_5_97095_97733.
- H2O + NAD + IMP <=> H+ + NADH + XMP in the cytosol. IMP:NAD+ oxidoreductase (EC 1.1.1.205, 1.2.1.14), encoded by sequence_1_137451_138890.
- ATP + dADP <=> ADP + dATP in the cytosol. ATP:dADP phosphotransferase (EC 2.7.4.6), encoded by sequence_11_14347_13709 or sequence_5_97095_97733.
- ATP + dGDP <=> ADP + dGTP in the cytosol. ATP:dGDP phosphotransferase (EC 2.7.4.6), encoded by sequence_11_14347_13709 or sequence_5_97095_97733.
- ATP + dTDP <=> ADP + TTP in the cytosol. ATP:dTDP phosphotransferase (EC 2.7.4.6), encoded by sequence_11_14347_13709 or sequence_5_97095_97733.
- ATP + dCDP <=> ADP + dCTP in the cytosol. ATP:dCDP phosphotransferase (EC 2.7.4.6), encoded by sequence_11_14347_13709 or sequence_5_97095_97733.
- ATP + dUDP <=> ADP + dUTP in the cytosol. ATP:dUDP phosphotransferase (EC 2.7.4.6), encoded by sequence_11_14347_13709 or sequence_5_97095_97733.
- ATP + dIDP <=> ADP + dITP in the cytosol. ATP:dIDP phosphotransferase (EC 2.7.4.6), encoded by sequence_11_14347_13709 or sequence_5_97095_97733.
- H2O + NAD + 6-Thioinosine 5'-monophosphate <=> H+ + NADH + 6-Thioxanthine 5'-monophosphate in the cytosol. 6-thioinosine 5'-monophosphate:NAD+ oxidoreductase (EC 1.1.1.205, 1.2.1.14), encoded by sequence_1_137451_138890.

Genes: sequence_11_14347_13709, sequence_5_97095_97733, sequence_1_137451_138890